Aliivibrio_sp_A13_bc59_testmultiplegenomes (TheMEMOLab/SalmonMicrobialGenomeAtlas_SMGA): Pantothenate and CoA biosynthesis
Organism: an organism or community that the file does not name
12 reactions and 9 genes.
The model file names no subsystems; reactions are grouped by the subsystem or pathway that their identifiers have in BiGG, VMH, KEGG or MetaCyc, so a group may be only a fragment of its pathway.

- NADP+ + pant_R ⇌ H+ + NADPH + 2-Dehydropantoate in the cytosol. Pantoate NADP plus 2 oxidoreductase (EC 1.1.1.169), encoded by Aliivibrio_sp._A13_bc59__testmultiplegenomes.RAST.CDS.294.
- H2O + 5,10-Methylenetetrahydrofolate + 3-Methyl-2-oxobutanoate ⇌ 5,6,7,8-Tetrahydrofolate + 2-Dehydropantoate in the cytosol. 5 10 Methylenetetrahydrofolate 3 methyl 2 oxobutanoate hydroxymethyltransferase (EC 2.1.2.11), encoded by Aliivibrio_sp._A13_bc59__testmultiplegenomes.RAST.CDS.2729.
- ATP + Pantetheine → H+ + ADP + Pantetheine 4'-phosphate in the cytosol. ATP pantothenate 4 phosphotransferase (EC 2.7.1.33, 2.7.1.34), encoded by Aliivibrio_sp._A13_bc59__testmultiplegenomes.RAST.CDS.2175.
- ATP + Pantetheine 4'-phosphate → Diphosphate + Dephospho-CoA in the cytosol. ATP pantetheine 4 phosphate adenylyltransferase (EC 2.7.7.3), encoded by Aliivibrio_sp._A13_bc59__testmultiplegenomes.RAST.CDS.2444.
- ATP + Dephospho-CoA → H+ + ADP + CoA in the cytosol. ATP dephospho CoA 3 phosphotransferase (EC 2.7.1.24), encoded by Aliivibrio_sp._A13_bc59__testmultiplegenomes.RAST.CDS.2710.
- H+ + NADPH + alac_S ⇌ NADP+ + (R)-2,3-Dihydroxy-3-methylbutanoate in the cytosol. 2 3 Dihydroxy 3 methylbutanoate NADP plus oxidoreductase isomerizing (EC 1.1.1.86), encoded by Aliivibrio_sp._A13_bc59__testmultiplegenomes.RAST.CDS.2275.
- (R)-2,3-Dihydroxy-3-methylbutanoate → H2O + 3-Methyl-2-oxobutanoate in the cytosol. 2 3 Dihydroxy 3 methylbutanoate hydro lyase (EC 4.2.1.9), encoded by Aliivibrio_sp._A13_bc59__testmultiplegenomes.RAST.CDS.2304.
- CoA + Apoprotein ⇌ Adenosine 3',5'-bisphosphate + ACP in the cytosol. CoA apo acyl carrier protein pantetheinephosphotransferase (EC 2.7.8.-, 2.7.8.7), encoded by Aliivibrio_sp._A13_bc59__testmultiplegenomes.RAST.CDS.1802.
- ATP + pnto_R → H+ + ADP + D-4'-Phosphopantothenate in the cytosol. ATP pantothenate 4 phosphotransferase (EC 2.7.1.33), encoded by Aliivibrio_sp._A13_bc59__testmultiplegenomes.RAST.CDS.2175.
- CTP + L-Cysteine + D-4'-Phosphopantothenate → 2 H+ + Diphosphate + CMP + N-((R)-4-Phosphopantothenoyl)-L-cysteine in the cytosol. 4 Phosphopantothenate L cysteine ligase (EC 6.3.2.5), encoded by Aliivibrio_sp._A13_bc59__testmultiplegenomes.RAST.CDS.2435.
- H+ + N-((R)-4-Phosphopantothenoyl)-L-cysteine → CO2 + Pantetheine 4'-phosphate in the cytosol. N R 4 Phosphopantothenoyl L cysteine carboxy lyase (EC 4.1.1.36), encoded by Aliivibrio_sp._A13_bc59__testmultiplegenomes.RAST.CDS.2435.
- ATP + L-Cysteine + D-4'-Phosphopantothenate → 2 H+ + Diphosphate + AMP + N-((R)-4-Phosphopantothenoyl)-L-cysteine in the cytosol. 4 Phosphopantothenate L cysteine ligase (EC 6.3.2.5, 6.3.2.51), encoded by Aliivibrio_sp._A13_bc59__testmultiplegenomes.RAST.CDS.2435.